A KEGG organism pathway
Organism: Mucilaginibacter sp. cycad4 (Prokaryotes > Bacteria > Bacteroidota > Mucilaginibacter)
The steps and any description are KEGG's general ones. This genome's genes are matched to them by orthology.

Reaction sequence 1
Step 1: D-Ribulose 5-phosphate => D-Arabinose 5-phosphate. D-Arabinose 5-phosphate <=> D-Ribulose 5-phosphate (R01530, EC 5.3.1.13). Catalysed by arabinose-5-phosphate isomerase: SNE26_11270.
Step 2: D-Arabinose 5-phosphate => 3-Deoxy-D-manno-octulosonate 8-phosphate. 3-Deoxy-D-manno-octulosonate 8-phosphate + Orthophosphate <=> Phosphoenolpyruvate + D-Arabinose 5-phosphate + H2O (R03254, EC 2.5.1.55). Catalysed by 2-dehydro-3-deoxyphosphooctonate aldolase (KDO 8-P synthase): kdsA (SNE26_11275).
Step 3: 3-Deoxy-D-manno-octulosonate 8-phosphate => 3-Deoxy-D-manno-octulosonate. 3-Deoxy-D-manno-octulosonate 8-phosphate + H2O <=> 3-Deoxy-D-manno-octulosonate + Orthophosphate (R03350, EC 3.1.3.45). Catalysed by 3-deoxy-D-manno-octulosonate 8-phosphate phosphatase (KDO 8-P phosphatase): SNE26_13365.
Step 4: 3-Deoxy-D-manno-octulosonate => CMP-3-deoxy-D-manno-octulosonate. CTP + 3-Deoxy-D-manno-octulosonate <=> Diphosphate + CMP-3-deoxy-D-manno-octulosonate (R03351, EC 2.7.7.38). Catalysed by 3-deoxy-manno-octulosonate cytidylyltransferase (CMP-KDO synthetase): kdsB (SNE26_13265).

Reaction sequence 2
Step 1: D-Glucose 1-phosphate => dTDP-glucose. dTTP + D-Glucose 1-phosphate <=> Diphosphate + dTDP-glucose (R02328, EC 2.7.7.24). Catalysed by glucose-1-phosphate thymidylyltransferase: rfbA (SNE26_00510).
Step 2: dTDP-glucose => dTDP-4-oxo-6-deoxy-D-glucose. dTDP-glucose <=> dTDP-4-oxo-6-deoxy-D-glucose + H2O (R06513, EC 4.2.1.46). Catalysed by dTDP-glucose 4,6-dehydratase: SNE26_29440, rfbB (SNE26_29450).
Step 3: dTDP-4-oxo-6-deoxy-D-glucose <=> dTDP-4-dehydro-beta-L-rhamnose (R06514, EC 5.1.3.13). Catalysed by dTDP-4-dehydrorhamnose 3,5-epimerase: rfbC (SNE26_00490).
Step 4: dTDP-4-dehydro-beta-L-rhamnose => dTDP-L-rhamnose. dTDP-L-rhamnose + NADP+ <=> dTDP-4-dehydro-beta-L-rhamnose + NADPH + H+ (R02777, EC 1.1.1.133). Catalysed by dTDP-4-dehydrorhamnose reductase: rfbD (SNE26_00495).

Reaction sequence 3
Step 1: D-Fructose 6-phosphate <=> D-Mannose 6-phosphate. D-Mannose 6-phosphate <=> D-Fructose 6-phosphate (R00772, EC 5.3.1.8). Catalysed by mannose-6-phosphate isomerase: SNE26_16685.
Step 2: D-Mannose 6-phosphate <=> D-Mannose 1-phosphate (R01818, EC 5.4.2.8). Catalysed by phosphomannomutase: glmM (SNE26_06095).
Step 3: D-Mannose 1-phosphate => GDP-mannose. GTP + D-Mannose 1-phosphate <=> Diphosphate + GDP-mannose (R00885, EC 2.7.7.13). Catalysed by mannose-1-phosphate guanylyltransferase: SNE26_10585.

Reaction sequence 4
Step 1: alpha-D-Galactose => alpha-D-Galactose 1-phosphate. ATP + alpha-D-Galactose <=> ADP + alpha-D-Galactose 1-phosphate (R01092, EC 2.7.1.6). Catalysed by galactokinase: SNE26_04635.
Step 2: alpha-D-Galactose 1-phosphate => UDP-alpha-D-galactose. UDP-glucose + alpha-D-Galactose 1-phosphate <=> D-Glucose 1-phosphate + UDP-alpha-D-galactose (R00955, EC 2.7.7.12). Catalysed by UDPglucose--hexose-1-phosphate uridylyltransferase: SNE26_04110.

Reaction sequence 5
Step 1: GDP-mannose => GDP-4-dehydro-6-deoxy-D-mannose. GDP-mannose <=> GDP-4-dehydro-6-deoxy-D-mannose + H2O (R00888, EC 4.2.1.47). Catalysed by GDPmannose 4,6-dehydratase: gmd (SNE26_00465), gmd (SNE26_00480), gmd (SNE26_27335).
Step 2: GDP-4-dehydro-6-deoxy-D-mannose => GDP-L-fucose. GDP-L-fucose + NADP+ <=> GDP-4-dehydro-6-deoxy-D-mannose + NADPH + H+ (R05692, EC 1.1.1.271). Catalysed by GDP-L-fucose synthase: SNE26_00470.

Reaction sequence 6
Step 1: UDP-glucose => UDP-glucuronate. UDP-glucose + H2O + 2 NAD+ <=> UDP-glucuronate + 2 NADH + 2 H+ (R00286, EC 1.1.1.22). Catalysed by UDPglucose 6-dehydrogenase: SNE26_00475, SNE26_29435.
Step 2: UDP-glucuronate <=> UDP-D-galacturonate (R01385, EC 5.1.3.6). Catalysed by UDP-glucuronate 4-epimerase: SNE26_00385, SNE26_05260.

Reaction sequence 7 (genes listed for only part of it)
Step 1: D-Fructose 6-phosphate => D-Glucosamine 6-phosphate. L-Glutamine + D-Fructose 6-phosphate <=> L-Glutamate + D-Glucosamine 6-phosphate (R00768, EC 2.6.1.16). Catalysed by glutamine---fructose-6-phosphate transaminase (isomerizing): glmS (SNE26_05355), glmS (SNE26_21365).
Step 2: D-Glucosamine 6-phosphate => alpha-D-Glucosamine 1-phosphate. Reaction R02060. No gene is listed for this step.
Step 3: alpha-D-Glucosamine 1-phosphate => N-Acetyl-alpha-D-glucosamine 1-phosphate. Reaction R05332. No gene is listed for this step.
Step 4: N-Acetyl-alpha-D-glucosamine 1-phosphate => UDP-N-acetyl-alpha-D-glucosamine. Reaction R00416. No gene is listed for this step.
Step 5: UDP-N-acetyl-alpha-D-glucosamine => UDP-N-acetyl-3-(1-carboxyvinyl)-D-glucosamine. Phosphoenolpyruvate + UDP-N-acetyl-alpha-D-glucosamine <=> UDP-N-acetyl-3-(1-carboxyvinyl)-D-glucosamine + Orthophosphate (R00660, EC 2.5.1.7). Catalysed by UDP-N-acetylglucosamine 1-carboxyvinyltransferase: SNE26_00390, murA (SNE26_13070).
Step 6: UDP-N-acetyl-3-(1-carboxyvinyl)-D-glucosamine => UDP-N-acetylmuramate. UDP-N-acetylmuramate + NAD+ <=> UDP-N-acetyl-3-(1-carboxyvinyl)-D-glucosamine + NADH + H+ (R03191, EC 1.3.1.98). Catalysed by UDP-N-acetylmuramate dehydrogenase: murB (SNE26_00230), murB (SNE26_00405). Alternatively: UDP-N-acetylmuramate + NADP+ <=> UDP-N-acetyl-3-(1-carboxyvinyl)-D-glucosamine + NADPH + H+ (R03192, EC 1.3.1.98). Catalysed by UDP-N-acetylmuramate dehydrogenase: murB.

Reaction sequence 8 (genes listed for only part of it)
Step 1: Sedoheptulose 7-phosphate <=> D-glycero-beta-D-manno-Heptose 7-phosphate (R05645, EC 5.3.1.28). Catalysed by D-sedoheptulose 7-phosphate isomerase: SNE26_04420.
Step 2: D-glycero-beta-D-manno-Heptose 7-phosphate => D-glycero-beta-D-manno-Heptose 1,7-bisphosphate. Reaction R05646. No gene is listed for this step.
Step 3: D-glycero-beta-D-manno-Heptose 1,7-bisphosphate => D-glycero-beta-D-manno-Heptose 1-phosphate. D-glycero-beta-D-manno-Heptose 1,7-bisphosphate + H2O <=> D-glycero-beta-D-manno-Heptose 1-phosphate + Orthophosphate (R05647, EC 3.1.3.82). Catalysed by D-glycero-D-manno-heptose 1,7-bisphosphate phosphatase: SNE26_04575.
Step 4: D-glycero-beta-D-manno-Heptose 1-phosphate => ADP-D-glycero-beta-D-manno-heptose. ATP + D-glycero-beta-D-manno-Heptose 1-phosphate <=> Diphosphate + ADP-D-glycero-beta-D-manno-heptose (R05644, EC 2.7.7.70). Catalysed by D-glycero-beta-D-manno-heptose 1-phosphate adenylyltransferase: rfaE2 (SNE26_04415).
Step 5: ADP-D-glycero-beta-D-manno-heptose => ADP-L-glycero-beta-D-manno-heptose. Reaction R05176. No gene is listed for this step.

Reaction sequence 9 (genes listed for only part of it)
Step 1: alpha-D-Glucose => alpha-D-Glucose 6-phosphate. ATP + alpha-D-Glucose <=> ADP + alpha-D-Glucose 6-phosphate (R01786, EC 2.7.1.2). Catalysed by glucokinase: SNE26_12370. Alternatively: Polyphosphate + alpha-D-Glucose <=> Polyphosphate + alpha-D-Glucose 6-phosphate (R02189, EC 2.7.1.63). Catalysed by polyphosphate glucokinase: SNE26_24800.
Step 2: alpha-D-Glucose 6-phosphate => D-Glucose 1-phosphate. D-Glucose 1-phosphate <=> alpha-D-Glucose 6-phosphate (R00959, EC 5.4.2.2). Catalysed by phosphoglucomutase: SNE26_07035.
Step 3: D-Glucose 1-phosphate => UDP-glucose. Reaction R00289. No gene is listed for this step.

Reaction sequence 10 (genes listed for only part of it)
Step 1: Sedoheptulose 7-phosphate <=> D-glycero-alpha-D-manno-Heptose 7-phosphate (R09769, EC 5.3.1.28). Catalysed by D-sedoheptulose 7-phosphate isomerase: SNE26_04420.
Step 2: D-glycero-alpha-D-manno-Heptose 7-phosphate => D-glycero-alpha-D-manno-Heptose 1,7-bisphosphate. Reaction R09770. No gene is listed for this step.
Step 3: D-glycero-alpha-D-manno-Heptose 1,7-bisphosphate => D-glycero-alpha-D-manno-Heptose 1-phosphate. D-glycero-alpha-D-manno-Heptose 1,7-bisphosphate + H2O <=> D-glycero-alpha-D-manno-Heptose 1-phosphate + Orthophosphate (R09771, EC 3.1.3.83). Catalysed by D-glycero-D-manno-heptose 1,7-bisphosphate phosphatase: SNE26_04575.
Step 4: D-glycero-alpha-D-manno-Heptose 1-phosphate => GDP-D-glycero-alpha-D-manno-heptose. Reaction R09772. No gene is listed for this step.

Reaction sequence 11 (genes listed for only part of it)
Step 1: UDP-N-acetyl-alpha-D-glucosamine => UDP-N-acetyl-2-amino-2-deoxy-D-glucuronate. UDP-N-acetyl-alpha-D-glucosamine + 2 NAD+ + H2O <=> UDP-N-acetyl-2-amino-2-deoxy-D-glucuronate + 2 NADH + 2 H+ (R00421, EC 1.1.1.136). Catalysed by UDP-N-acetyl-D-glucosamine/UDP-N-acetyl-D-galactosamine dehydrogenase: SNE26_05335, SNE26_11265.
Step 2: UDP-N-acetyl-2-amino-2-deoxy-D-glucuronate <=> UDP-N-acetyl-D-galactosaminuronic acid. Reaction R08706. No gene is listed for this step.
Step 3: From the substrate of step 1: UDP-N-acetyl-alpha-D-glucosamine <=> UDP-N-acetyl-D-galactosamine. Reaction R00418. No gene is listed for this step.
Step 4: UDP-N-acetyl-D-galactosamine => UDP-N-acetyl-D-galactosaminuronic acid. UDP-N-acetyl-D-galactosamine + 2 NAD+ + H2O <=> UDP-N-acetyl-D-galactosaminuronic acid + 2 NADH + 2 H+ (R06894, EC 1.1.1.-). Catalysed by UDP-N-acetyl-D-glucosamine/UDP-N-acetyl-D-galactosamine dehydrogenase: SNE26_05335, SNE26_11265.

Further reactions
- N-Acetyl-D-mannosamine 6-phosphate => N-Acetylneuraminate 9-phosphate. N-Acetylneuraminate 9-phosphate + Orthophosphate <=> N-Acetyl-D-mannosamine 6-phosphate + Phosphoenolpyruvate + H2O (R04435, EC 2.5.1.56). Catalysed by N-acetylneuraminate synthase: SNE26_05430.
- 1,6-Anhydro-N-acetyl-beta-muramate => N-Acetylmuramic acid 6-phosphate. ATP + 1,6-Anhydro-N-acetyl-beta-muramate + H2O <=> ADP + N-Acetylmuramic acid 6-phosphate (R12755, EC 2.7.1.170). Catalysed by anhydro-N-acetylmuramic acid kinase: SNE26_21090.
- N-Acetyl-D-mannosamine => N-Acetylneuraminate. N-Acetylneuraminate + Orthophosphate <=> N-Acetyl-D-mannosamine + Phosphoenolpyruvate + H2O (R01804, EC 2.5.1.56). Catalysed by N-acetylneuraminate synthase: SNE26_05430.
- myo-Inositol => D-Glucuronate. myo-Inositol + Oxygen <=> D-Glucuronate + H2O (R01184, EC 1.13.99.1). Catalysed by inositol oxygenase: SNE26_01355.
- UDP-glucose <=> UDP-alpha-D-galactose (R00291, EC 5.1.3.2). Catalysed by UDP-glucose 4-epimerase: galE (SNE26_29445).
- D-Glucose 1-phosphate => ADP-glucose. ATP + D-Glucose 1-phosphate <=> Diphosphate + ADP-glucose (R00948, EC 2.7.7.27). Catalysed by glucose-1-phosphate adenylyltransferase: SNE26_22610.
- alpha-D-Glucose 6-phosphate <=> D-Fructose 6-phosphate (R13199, EC 5.3.1.9). Catalysed by glucose-6-phosphate isomerase: pgi (SNE26_19260).
- D-Fructose => D-Fructose 6-phosphate. ATP + D-Fructose <=> ADP + D-Fructose 6-phosphate (R00760, EC 2.7.1.4). Catalysed by fructokinase: SNE26_19705, SNE26_28090.

This pathway is Biosynthesis of nucleotide sugars - Mucilaginibacter sp. cycad4.
KEGG pathway muy01250
Class: Pathway map

Modules complete in this genome
- CMP-KDO biosynthesis, ribulose-5P => CMP-KDO (M00063)
- UDP-Gal biosynthesis, Gal => UDP-Gal (M00554)
- dTDP-L-Rha biosynthesis, Glc-1P => dTDP-L-Rha (M00793)
- GDP-L-Fuc biosynthesis, GDP-Man => GDP-L-Fuc (M01016)
- UDP-GlcA/GalA biosynthesis, UDP-Glc => UDP-GlcA => UDP-GalA (M00999)
- GDP-Man biosynthesis, Fru-6P => GDP-Man (M01000)
